AGORA2 Staphylococcus aureus subsp aureus 21200: Tryptophan metabolism
Organism: Staphylococcus aureus subsp aureus 21200
9 reactions and 14 genes.

1. Acetyl Coenzyme A C-Acetyltransferase, EC 2.3.1.9
   2 Acetyl-CoA ⇌ Acetoacetyl-CoA + CoA  (cytosol)
   Genes: (SA21200_RS09115 or SA21200_RS11390 or SA21200_RS04800) or (SA21200_RS04800 or SA21200_RS09115)

2. anthranilate synthase, EC 4.1.3.27
   chorismate + L-glutamine → anthranilate + L-glutamate + H+ + Pyruvate  (cytosol)
   Genes: 904730.3.235_1.peg or 904730.3.236_2.peg

3. anthranilate phosphoribosyltransferase, EC 2.4.2.18
   anthranilate + 5-Phospho-alpha-D-ribose 1-diphosphate → Diphosphate + N-(5-Phospho-D-ribosyl)anthranilate  (cytosol)
   Genes: 904730.3.237_5.peg

4. phosphoribosylanthranilate isomerase, EC 5.3.1.24
   N-(5-Phospho-D-ribosyl)anthranilate ⇌ 1-(2-Carboxyphenylamino)-1-deoxy-D-ribulose 5-phosphate  (cytosol)
   Genes: 904730.3.239_6.peg

5. indole-3-glycerol-phosphate synthase, EC 4.1.1.48
   1-(2-Carboxyphenylamino)-1-deoxy-D-ribulose 5-phosphate + H+ → C-(3-Indolyl)-glycerol 3-phosphate + CO2 + H2O  (cytosol)
   Genes: 904730.3.238_9.peg

6. tryptophan synthase (indoleglycerol phosphate), EC 4.2.1.20
   C-(3-Indolyl)-glycerol 3-phosphate + L-serine → Glyceraldehyde 3-phosphate + H2O + L-tryptophan  (cytosol)
   Genes: 904730.3.240_11.peg or 904730.3.241_10.peg

7. (1S,2R)-1-C-(indol-3-yl)glycerol 3-phosphate, EC 4.2.1.20
   C-(3-Indolyl)-glycerol 3-phosphate ⇌ Glyceraldehyde 3-phosphate + Indole  (cytosol)
   Genes: SA21200_RS05150 and SA21200_RS05155

8. tryptophan synthase (indole), EC 4.2.1.122, 4.2.1.20
   Indole + L-serine → H2O + L-tryptophan  (cytosol)
   Genes: SA21200_RS05155 and SA21200_RS05150

9. anthranilate synthase 2, EC 4.1.3.27
   chorismate + Ammonium → anthranilate + H2O + H+ + Pyruvate  (cytosol)
   Genes: SA21200_RS05130 and SA21200_RS05125

Genes: SA21200_RS09115, SA21200_RS11390, SA21200_RS04800, 904730.3.237_5.peg, 904730.3.235_1.peg, 904730.3.236_2.peg, SA21200_RS05130, SA21200_RS05125, 904730.3.238_9.peg, 904730.3.239_6.peg, 904730.3.240_11.peg, 904730.3.241_10.peg, SA21200_RS05155, SA21200_RS05150